Steroid hormone biosynthesis in Faecalibacterium prausnitzii 8 (metagenomic species pangenome msp_0345)
Subsystem of Gut microbiome atlas model msp_0345, a genome-scale metabolic model of Faecalibacterium prausnitzii 8 (metagenomic species pangenome msp_0345). It holds 8 reactions.
The model file names no subsystems; reactions are grouped by the subsystem or pathway that their identifiers have in BiGG, VMH, KEGG or MetaCyc, so a group may be only a fragment of its pathway.

reaction | equation | compartment | EC | gene rule | PMID
rxn01697: UDPglucuronate beta-D-glucuronosyltransferase(acceptor-unspecific) | UDPglucuronate + Estrone ⇌ UDP + Estrone glucuronide | cytosol | 2.4.1.17 | - | -
rxn01795: UDPglucuronate beta-D-glucuronosyltransferase(acceptor-unspecific) | UDPglucuronate + Androsterone ⇌ UDP + Androsterone glucuronide | cytosol | 2.4.1.17 | - | -
rxn01812: UDPglucuronate beta-D-glucuronosyltransferase(acceptor-unspecific) | UDPglucuronate + Testosterone ⇌ UDP + Testosterone glucuronide | cytosol | 2.4.1.17 | - | -
rxn02217: UDPglucuronate beta-D-glucuronosyltransferase(acceptor-unspecific) | UDPglucuronate + Estradiol ⇌ UDP + Estradiol-17beta 3-glucuronide | cytosol | 2.4.1.17 | - | -
rxn03024: UDPglucuronate beta-D-glucuronosyltransferase(acceptor-unspecific) | UDPglucuronate + Etiocholan-3alpha-ol-17-one ⇌ UDP + Etiocholan-3alpha-ol-17-one 3-glucuronide | cytosol | 2.4.1.17 | - | -
rxn03025: UDPglucuronate beta-D-glucuronosyltransferase(acceptor-unspecific) | UDPglucuronate + 2-Methoxyestrone ⇌ UDP + 2-Methoxyestrone 3-glucuronide | cytosol | 2.4.1.17 | - | -
rxn03026: UDPglucuronate beta-D-glucuronosyltransferase(acceptor-unspecific) | UDPglucuronate + 2-Methoxyestradiol-17beta ⇌ UDP + 2-Methoxy-estradiol-17beta 3-glucuronide | cytosol | 2.4.1.17 | - | -
rxn03202: UDPglucuronate beta-D-glucuronosyltransferase(acceptor-unspecific) | UDPglucuronate + Estriol ⇌ UDP + 16-Glucuronide-estriol | cytosol | 2.4.1.17 | - | -